One subsystem of reduced_model_S20 (LewisLabUCSD/iCHO3K), a genome-scale metabolic model of an organism or community that the file does not name: 1302 reactions and 129 genes (part 1 of 7).

1. 3-hydroxyacyl-CoA dehydratase (n-C10:0)
   (s)-3-hydroxydecanoyl-coa ⇌ h2o + trans-dec-2-enoyl-coa  (mitochondrion)
   Genes: Ehhadh or Echs1

2. Trans-Dec-2-Enoyl Coenzyme A Reductase
   NADP+ + decanoyl-coa (n-c10:0coa) ⇌ H+ + NADPH + trans-dec-2-enoyl-coa  (mitochondrion)
   Genes: Pecr or Mecr

3. 3-hydroxyacyl-CoA dehydratase (n-3,C10:2)
   h2o + 2-trans-7-cis-decadienoyl-coa ⇌ (S)-3-hydroxy-(7Z)-decanoyl-CoA  (mitochondrion)
   Genes: Hadha

4. 3-hydroxyacyl-CoA dehydrogenase (n-3,C10:2)
   NAD+ + (S)-3-hydroxy-(7Z)-decanoyl-CoA → H+ + NADH + (S)-3-oxo-(7Z)-decanoyl-CoA  (mitochondrion)
   Genes: Hadha

5. acetyl-CoA C-acyltransferase (n-3,C10:2)
   CoA + (S)-3-oxo-(7Z)-decanoyl-CoA → acetyl-coa + 5-octenoyl coenzyme a  (mitochondrion)
   Genes: Acaa2 or Hadhb

6. acetyl-CoA C-acyltransferase (n-7,C14:1)
   CoA + 3-oxomyrist-7-enoyl coenzyme a ⇌ acetyl-coa + (5z)-dodecenoyl-coa  (mitochondrion)
   Genes: Acaa2 or Hadhb

7. acetyl-CoA C-acyltransferase (n-9,C18:1)
   CoA + 3-ketopalmitoleoyl-CoA ⇌ acetyl-coa + cis-7-tetradecenoyl-CoA  (mitochondrion)
   Genes: Acaa2 or Hadhb

8. Acetyl Coenzyme A C-Acyltransferase
   acetyl-coa + 4z,7z,10z-hexadecatrienoyl coenzyme a ⇌ CoA + 3-oxo-(6Z,9Z,12Z,15Z)-ocatadecatetraenoyl-CoA  (mitochondrion)
   Genes: Acaa2

9. acetyl-CoA C-acyltransferase (n-6,C18:3)
   CoA + 3-oxo-(6Z,9Z,12Z,15Z)-ocatadecatetraenoyl-CoA → acetyl-coa + 4z,7z,10z-hexadecatrienoyl coenzyme a  (mitochondrion)
   Genes: Acaa2 or Hadhb or Acaa2

10. acyl-CoA dehydrogenase (n-6,C16:3)
   FAD + 4z,7z,10z-hexadecatrienoyl coenzyme a → FADH2 + (2Z,4Z,7Z,10Z)-hexadecatetraenoyl-CoA  (mitochondrion)
   Genes: Acadl or Acadvl or Acad9

11. 2,4 Dienoyl-CoA reductase (n-6,C16:3)
   H+ + NADPH + (2Z,4Z,7Z,10Z)-hexadecatetraenoyl-CoA ⇌ NADP+ + 3z,7z,10z-hexadecatrienoyl coenzyme a  (mitochondrion)
   Genes: Decr1

12. Dodecenoyl-CoA isomerase (n-6,C16:3)
   trans,cis,cis-2,7,10-hexadecatrienoyl-coa ⇌ 3z,7z,10z-hexadecatrienoyl coenzyme a  (mitochondrion)
   Genes: Eci2 or Eci1

13. 2, 4-Dienoyl Coenzyme A Reductase (NADPH)
   H+ + NADPH + (2E,4Z,7Z,10Z)-hexadecatetraenoyl-CoA ⇌ NADP+ + 3z,7z,10z-hexadecatrienoyl coenzyme a  (mitochondrion)
   Genes: Decr1 or Decr2

14. Fatty Acid Beta Oxidation (C16:4->C16:3), Mitochondrial
   H+ + NADPH + (2Z,4Z,7Z,10Z)-hexadecatetraenoyl-CoA → NADP+ + 3,7,10-hexadecatrienoyl coenzyme a  (mitochondrion)
   Genes: Decr1

15. Isomerization (C16:3), Mitochondrial
   3,7,10-hexadecatrienoyl coenzyme a → 2,7,10-hexadecatrienoyl coenzyme a  (mitochondrion)
   Genes: Eci1

16. Fatty Acid Beta Oxidation (C16:3->C14:2), Mitochondrial
   h2o + CoA + NAD+ + 2,7,10-hexadecatrienoyl coenzyme a → acetyl-coa + H+ + NADH + cis,cis-myristo-5,8-dienoyl coenzyme a  (mitochondrion)
   Genes: Hadha and Hadhb

17. Acetyl Coenzyme A C-Acyltransferase
   CoA + 3-oxo-cis-8-tetradecenoyl coenzyme a ⇌ acetyl-coa + cis-6-dodecenoyl coenzyme a  (mitochondrion)
   Genes: Acaa2 or Hadhb or Scp2

18. Acyl Coenzyme A Oxidase
   o2 + cis-6-dodecenoyl coenzyme a → hydrogen peroxide + (2-trans,6-cis)-dodeca-2,6-dienoyl-CoA  (mitochondrion)
   Genes: Acox1

19. Dodecenoyl-CoA isomerase (n-6,C14:2)
   (2-trans,6-cis)-dodeca-2,6-dienoyl-CoA ⇌ cis,cis-3,6-dodecadienoyl coenzyme a  (mitochondrion)
   Genes: Eci2 or Eci1

20. Isomerization (C12:2), Mitochondrial
   cis,cis-3,6-dodecadienoyl coenzyme a → 2,6-dodecadienoyl coenzyme a  (mitochondrion)
   Genes: Eci1

21. Fatty Acid Beta Oxidation (C12:2->C10:1), Mitochondrial
   h2o + CoA + NAD+ + 2,6-dodecadienoyl coenzyme a → acetyl-coa + H+ + NADH + 4-cis-decenoyl-coa (c10:1 fatty acyl-coa, derived from c18:2)  (mitochondrion)
   Genes: (Echs1 or Hadh) and Hadha and (Acaa2 or Hadhb)

22. Acetyl Coenzyme A C-Acyltransferase
   CoA + 3-oxo-4(r),8-dimethyl-nonanoyl-coa ⇌ acetyl-coa + 2(r),6-dimethyl-heptanoyl coenzyme a  (mitochondrion)
   Genes: Acaa2 or Hadhb or Scp2

23. Alpha-Methylacyl Coenzyme A Racemase
   2(s),6-dimethyl-heptanoyl coenzyme a ⇌ 2(r),6-dimethyl-heptanoyl coenzyme a  (mitochondrion)
   Genes: LOC100758278

24. Acetyl Coenzyme A C-Acyltransferase
   CoA + 3-oxo-4-methyl-pentanoyl coenzyme a ⇌ acetyl-coa + isobutyryl-coa  (mitochondrion)
   Genes: Acaa2 or Hadhb or Scp2

25. Beta oxidation of fatty acid
   h2o + CoA + NAD+ + NADPH + FAD + 4-cis-decenoyl-coa (c10:1 fatty acyl-coa, derived from c18:2) → acetyl-coa + NADH + NADP+ + FADH2 + octanoyl-coa (n-c8:0coa)  (mitochondrion)
   Genes: Acadm or Acadl or (Acadvl and Hadha and Hadhb and Decr1 and Eci1) or LOC100773350 or Eci2

26. Trans-2-enoyl-CoA reductase (NADPH) (C8:0), EC 1.3.1.38, 1.3.1.8
   H+ + NADPH + (2e)-octenoyl coenzyme a ⇌ NADP+ + octanoyl-coa (n-c8:0coa)  (mitochondrion)
   Genes: Mecr

27. mitochondrial acyl-CoA thioesterase (C8:0)
   h2o + octanoyl-coa (n-c8:0coa) → CoA + H+ + octanoate (n-c8:0)  (mitochondrion)
   Genes: Acot7 or Them4 or Acot13

28. fatty-acid--CoA ligase (n-C8:0), mitochondrial
   CoA + atp c10h12n5o13p3 + octanoate (n-c8:0) → amp c10h12n5o7p + diphosphate + octanoyl-coa (n-c8:0coa)  (mitochondrion)
   Genes: LOC100767739 or LOC100767354 or Acsm3 or Acsf2

29. Fatty Acid Beta Oxidation (C8->C6), Mitochondrial
   h2o + CoA + NAD+ + FAD + octanoyl-coa (n-c8:0coa) → acetyl-coa + H+ + NADH + FADH2 + hexanoyl-coa (n-c6:0coa)  (mitochondrion)
   Genes: Acadm and Echs1 and Hadh and Acaa2

30. Transport of Hexanoyl Coenzyme A (N-C6:0CoA) from Mitochondria into Cytosol
   hexanoyl-coa (n-c6:0coa) [mitochondrion] → hexanoyl coenzyme a (n-c6:0coenzyme a) [cytosol]
   Genes: Dbi

31. Production of Hexanoylcarnitine
   hexanoyl coenzyme a (n-c6:0coenzyme a) + l-carnitine ⇌ CoA + hexanoyl carnitine  (cytosol)
   Genes: Cpt1a or Cpt1b or Cpt1c

32. acyl-CoA dehydrogenase (n-C6:0)
   FAD + hexanoyl-coa (n-c6:0coa) → FADH2 + trans-hex-2-enoyl-coa  (mitochondrion)
   Genes: Acads or Acadm or Acadsb or Acadl

33. 3-hydroxyacyl-CoA dehydratase (n-C6:0)
   h2o + trans-hex-2-enoyl-coa ⇌ (S)-3-Hydroxyhexanoyl-CoA  (mitochondrion)
   Genes: Hadha

34. 3-hydroxyacyl-CoA dehydrogenase (n-C6:0)
   NAD+ + (S)-3-Hydroxyhexanoyl-CoA → H+ + NADH + 3-oxohexanoyl-coa  (mitochondrion)
   Genes: Hadha or Ehhadh or Hadh or Hsd17b10 or Hadhb

35. acetyl-CoA C-acyltransferase (n-C6:0)
   CoA + 3-oxohexanoyl-coa → acetyl-coa + butanoyl-coa  (mitochondrion)
   Genes: Acaa2 or Hadhb or Scp2

36. Dodecenoyl-CoA isomerase (n-3,C8:1)
   trans-hex-2-enoyl-coa ⇌ 3-hexenoyl coenzyme a  (mitochondrion)
   Genes: Eci2 or Eci1

37. Beta oxidation of fatty acid
   h2o + CoA + NAD+ + 3-hexenoyl coenzyme a → acetyl-coa + H+ + NADH + butanoyl-coa  (mitochondrion)
   Genes: (Eci1 or LOC100773350 or Eci2) and Hadha and Hadhb

38. Trans-Hex-2-Enoyl Coenzyme A Reductase
   H+ + NADPH + trans-hex-2-enoyl-coa ⇌ NADP+ + hexanoyl-coa (n-c6:0coa)  (mitochondrion)
   Genes: Pecr or Mecr

39. acyl-CoA dehydrogenase (n-C8:0)
   FAD + octanoyl-coa (n-c8:0coa) → FADH2 + (2e)-octenoyl coenzyme a  (mitochondrion)
   Genes: Acadm or Acadl

40. Trans-Oct-2-Enoyl Coenzyme A Reductase
   NADP+ + octanoyl-coa (n-c8:0coa) ⇌ H+ + NADPH + (2e)-octenoyl coenzyme a  (mitochondrion)
   Genes: Pecr or Mecr

41. 3-hydroxyacyl-CoA dehydratase (n-C8:0)
   h2o + (2e)-octenoyl coenzyme a ⇌ (s)-3-hydroxyoctanoyl-coa  (mitochondrion)
   Genes: Hadha

42. 3-hydroxyacyl-CoA dehydrogenase (n-C8:0)
   NAD+ + (s)-3-hydroxyoctanoyl-coa → H+ + NADH + 3-oxo-octanoyl coenzyme a  (mitochondrion)
   Genes: Hadha or Ehhadh or Hadh or Hsd17b10 or Hadhb

43. acetyl-CoA C-acyltransferase (n-C8:0)
   CoA + 3-oxo-octanoyl coenzyme a → acetyl-coa + hexanoyl-coa (n-c6:0coa)  (mitochondrion)
   Genes: Acaa2 or Hadhb or Scp2

44. acyl-CoA dehydrogenase (n-6,C10:1)
   FAD + 4-cis-decenoyl-coa (c10:1 fatty acyl-coa, derived from c18:2) → FADH2 + 2-trans-4-cis-decadienoyl-coa  (mitochondrion)
   Genes: Acadl or Acadvl or Acad9

45. 2,4 Dienoyl-CoA reductase (n-6,C10:1)
   H+ + NADPH + 2-trans-4-cis-decadienoyl-coa ⇌ NADP+ + trans-3-decenoyl-CoA  (mitochondrion)
   Genes: Decr1

46. Beta oxidation fatty acid
   h2o + CoA + NAD+ + trans-3-decenoyl-CoA → acetyl-coa + H+ + NADH + octanoyl-coa (n-c8:0coa)  (mitochondrion)
   Genes: (Eci1 or LOC100773350 or Eci2) and Hadha and Hadhb

47. 2, 4-Dienoyl Coenzyme A Reductase (NADPH)
   H+ + NADH + 2-trans-4-cis-decadienoyl-coa → NAD+ + trans-3-decenoyl-CoA  (mitochondrion)
   Genes: Decr1 or Decr2

48. Dodecenoyl Coenzyme A Isomerase
   2 H+ + FAD + cis,cis-3,6-dodecadienoyl coenzyme a → FADH2 + (2-trans,6-cis)-dodeca-2,6-dienoyl-CoA  (mitochondrion)
   Genes: Ech1 or Eci1 or Eci2

49. 3-hydroxyacyl-CoA dehydratase (n-6,C12:2)
   h2o + (2-trans,6-cis)-dodeca-2,6-dienoyl-CoA ⇌ (3s)-3-hydroxydodec-cis-6-enoyl-coa  (mitochondrion)
   Genes: Hadha

50. 3-hydroxyacyl-CoA dehydrogenase (n-6,C12:1)
   NAD+ + (3s)-3-hydroxydodec-cis-6-enoyl-coa → H+ + NADH + 3-oxolaur-6-cis-enoyl-coa  (mitochondrion)
   Genes: Hadha or Hadh

51. acetyl-CoA C-acyltransferase (n-6,C12:1)
   CoA + 3-oxolaur-6-cis-enoyl-coa → acetyl-coa + trans4decenoyl coenzyme a  (mitochondrion)
   Genes: Acaa2 or Hadhb

52. acyl-CoA dehydrogenase (n-6,C10:1)
   FAD + trans4decenoyl coenzyme a → FADH2 + cis2trans4decadienoyl coenzyme a  (mitochondrion)
   Genes: Acadm or Acadl or Acadvl or Acad9

53. 3-hydroxyacyl-CoA dehydrogenase (n-6,C10:1)
   H+ + NADH + cis2trans4decadienoyl coenzyme a → NAD+ + trans-3-decenoyl-CoA  (mitochondrion)
   Genes: Hadha or Hadh

54. acetyl-CoA C-acyltransferase (n-6,C12:1)
   CoA + 3-oxolaur-6-cis-enoyl-coa → acetyl-coa + 4-cis-decenoyl-coa (c10:1 fatty acyl-coa, derived from c18:2)  (mitochondrion)
   Genes: Acaa2 or Hadhb

55. Fatty Acid Beta Oxidation (C14:2->C12:2), Mitochondrial
   h2o + CoA + NAD+ + FAD + cis,cis-myristo-5,8-dienoyl coenzyme a → acetyl-coa + H+ + NADH + FADH2 + cis,cis-3,6-dodecadienoyl coenzyme a  (mitochondrion)
   Genes: Acadvl and Hadha and Hadhb

56. acyl-CoA dehydrogenase (n-6,C14:2)
   FAD + cis,cis-myristo-5,8-dienoyl coenzyme a → FADH2 + trans-2-cis,cis-5,8-tetradecatrienoyl coenzyme a  (mitochondrion)
   Genes: Acadm or Acadl

57. 3-hydroxyacyl-CoA dehydratase (n-6,C14:2)
   h2o + trans-2-cis,cis-5,8-tetradecatrienoyl coenzyme a ⇌ 3(s)-hydroxy-5z,8z-tetradecadienoyl coenzyme a  (mitochondrion)
   Genes: Hadha

58. 3-hydroxyacyl-CoA dehydrogenase (n-6,C14:2)
   NAD+ + 3(s)-hydroxy-5z,8z-tetradecadienoyl coenzyme a → H+ + NADH + 3-oxo-cis,cis-5,8-tetradecadienoyl-coa  (mitochondrion)
   Genes: Hadha

59. acetyl-CoA C-acyltransferase (n-6,C14:2)
   CoA + 3-oxo-cis,cis-5,8-tetradecadienoyl-coa → acetyl-coa + cis,cis-3,6-dodecadienoyl coenzyme a  (mitochondrion)
   Genes: Acaa2 or Hadhb

60. Dodecenoyl Coenzyme A Isomerase
   trans-2-cis,cis-5,8-tetradecatrienoyl coenzyme a ⇌ (3e,5z,8z)-tetradecatrienoyl coenzyme a  (mitochondrion)
   Genes: Eci1 or Eci2 or Ehhadh

61. RE3000M
   (3e,5z,8z)-tetradecatrienoyl coenzyme a ⇌ trans-2-cis,cis-4,8-tetradecatrienoyl coenzyme a  (mitochondrion)
   Genes: Ech1

62. 2,4-Dienoyl Coenzyme A Reductase (NADPH)
   H+ + NADPH + trans-2-cis,cis-4,8-tetradecatrienoyl coenzyme a ⇌ NADP+ + trans-3-cis-8-tetradecadienoyl coenzyme a  (mitochondrion)
   Genes: Decr1

63. Dodecenoyl Coenzyme A Isomerase
   trans-2-cis-8-tetradecadienoyl coenzyme a ⇌ trans-3-cis-8-tetradecadienoyl coenzyme a  (mitochondrion)
   Genes: Eci1 or Eci2 or Ehhadh

64. Medium-Chain Acyl Coenzyme A Dehydrogenase
   o2 + 4z,7z,10z-hexadecatrienoyl coenzyme a → hydrogen peroxide + (2E,4Z,7Z,10Z)-hexadecatetraenoyl-CoA  (mitochondrion)
   Genes: Acadvl or Acadl or Acadm or Acad9

65. acetyl-CoA C-acyltransferase (n-3,C18:4)
   CoA + 3-oxo-(6Z,9Z,12Z,15Z)-ocatadecatetraenoyl-CoA → acetyl-coa + (4Z,7Z,10Z,13Z)-hexadecatetraenoyl-CoA  (mitochondrion)
   Genes: Acaa2 or Hadhb

66. acyl-CoA dehydrogenase (n-3,C16:4)
   FAD + (4Z,7Z,10Z,13Z)-hexadecatetraenoyl-CoA → FADH2 + (2Z,4Z,7Z,10Z,13Z)-hexadecapentenoyl-CoA  (mitochondrion)
   Genes: Acadl or Acadvl or Acad9

67. 2,4 Dienoyl-CoA reductase (n-3,C16:4)
   H+ + NADPH + (2Z,4Z,7Z,10Z,13Z)-hexadecapentenoyl-CoA ⇌ NADP+ + (3Z,7Z,10Z,13Z)-hexadecatetraenoyl-CoA  (mitochondrion)
   Genes: Decr1

68. Dodecenoyl-CoA isomerase (n-3,C16:4)
   2,7,10,13-hexadecatetraenoyl coenzyme a ⇌ (3Z,7Z,10Z,13Z)-hexadecatetraenoyl-CoA  (mitochondrion)
   Genes: Eci2 or Eci1

69. acyl-CoA dehydrogenase (n-7,C14:1)
   FAD + cis-7-tetradecenoyl-CoA ⇌ FADH2 + trans,cis-myristo-2,7-dienoyl coenzyme a  (mitochondrion)
   Genes: Acadm or Acadl or Acadvl or Acad9

70. 3-hydroxyacyl-CoA dehydratase (n-7,C14:1)
   h2o + trans,cis-myristo-2,7-dienoyl coenzyme a ⇌ (S)-3-hydroxy-(7Z)-tetradecenoyl-CoA  (mitochondrion)
   Genes: Hadha

71. 3-hydroxyacyl-CoA dehydrogenase (n-7,C14:1)
   NAD+ + (S)-3-hydroxy-(7Z)-tetradecenoyl-CoA ⇌ H+ + NADH + 3-oxomyrist-7-enoyl coenzyme a  (mitochondrion)
   Genes: Hsd17b10 or Hadha or Hadh

72. Transport of 3-Hydroxytetradecenoyl Coenzyme A from Mitochondria into Cytosol
   (S)-3-hydroxy-(7Z)-tetradecenoyl-CoA [mitochondrion] ⇌ (S)-3-hydroxy-(7Z)-tetradecenoyl-CoA [cytosol]
   Genes: Dbi

73. Production of 3-Hydroxytetradecenoyl Carnitine
   l-carnitine + (S)-3-hydroxy-(7Z)-tetradecenoyl-CoA ⇌ CoA + 3-hydroxy tetradecenoyl-7-carnitine  (cytosol)
   Genes: Cpt1a or Cpt1b or Cpt1c

74. Excretion of 3-Hydroxy Tetradecenoyl-7-Carnitine
   3-hydroxy tetradecenoyl-7-carnitine [cytosol] → 3-hydroxy tetradecenoyl-7-carnitine [extracellular space]
   Genes: LOC100755796

75. Beta oxidation fatty acid
   h2o + CoA + NAD+ + FAD + cis-7-tetradecenoyl-CoA → acetyl-coa + H+ + NADH + FADH2 + (5e)c12:1 fatty acyl-coa, derived from c18:1  (mitochondrion)
   Genes: Acadl and Hadha and Hadhb

76. Beta oxidation fatty acid
   h2o + CoA + NAD+ + FAD + (5e)c12:1 fatty acyl-coa, derived from c18:1 → acetyl-coa + H+ + NADH + FADH2 + trans-3-decenoyl-CoA  (mitochondrion)
   Genes: (Acadm or Acadl or Acadvl) and Hadha and Hadhb

77. acyl-CoA dehydrogenase (n-5,C12:1)
   FADH2 + (5z)-dodecenoyl-coa ⇌ FAD + trans,cis-dodeca-2,5-dienoyl coenzyme a  (mitochondrion)
   Genes: Acadl or Acadvl or Acad9

78. RE2915M
   FADH2 + trans,cis-dodeca-2,5-dienoyl coenzyme a ⇌ FAD + (5z)-dodecenoyl-coa  (mitochondrion)
   Genes: Acadm or Acadl or Acadsb or Acad11

79. Fatty Acid Beta Oxidation (C12:1->C10:1), Mitochondrial
   h2o + CoA + NAD+ + FAD + (5z)-dodecenoyl-coa → acetyl-coa + H+ + NADH + FADH2 + trans-3-decenoyl-CoA  (mitochondrion)
   Genes: Acadm and Echs1 and Hadh and Acaa2

80. Dodecenoyl Coenzyme A Isomerase
   trans-dodec-2-enoyl-coa ⇌ (5z)-dodecenoyl-coa  (mitochondrion)
   Genes: Ech1 or Eci1 or Eci2

81. acyl-CoA dehydrogenase (n-3,C8:1)
   FAD + 5-octenoyl coenzyme a → FADH2 + (2e,5z)-octadienoyl-coa  (mitochondrion)
   Genes: Acads or Acadm or Acadsb or Acadl

82. 3-hydroxyacyl-CoA dehydratase (n-3,C8:1)
   h2o + (2e,5z)-octadienoyl-coa ⇌ 3(S)-hydroxy-(5Z)-Octenoyl-CoA  (mitochondrion)
   Genes: Hadha

83. 3-hydroxyacyl-CoA dehydrogenase (n-3,C8:1)
   NAD+ + 3(S)-hydroxy-(5Z)-Octenoyl-CoA → H+ + NADH + 3-oxo-(5Z)-Octenoyl-CoA  (mitochondrion)
   Genes: Hadha

84. acetyl-CoA C-acyltransferase (n-3,C8:1)
   CoA + 3-oxo-(5Z)-Octenoyl-CoA → acetyl-coa + 3-hexenoyl coenzyme a  (mitochondrion)
   Genes: Acaa2 or Hadhb

85. Fatty Acid Beta Oxidation (C8:1->C6:1), Mitochondrial
   h2o + CoA + NAD+ + FAD + 5-octenoyl coenzyme a → acetyl-coa + H+ + NADH + FADH2 + 3-hexenoyl coenzyme a  (mitochondrion)
   Genes: Acadm and Echs1 and Hadh and Acaa2

86. 3-hydroxyacyl-CoA dehydratase (n-3,C12:3)
   h2o + (2e,6z,9z)-dodecatrienoyl-coa ⇌ (S)-3-hydroxy-(6Z,9Z)-dodecadienoyl-CoA  (mitochondrion)
   Genes: Hadha

87. 3-hydroxyacyl-CoA dehydrogenase (n-3,C12:3)
   NAD+ + (S)-3-hydroxy-(6Z,9Z)-dodecadienoyl-CoA → H+ + NADH + (S)-3-hydroxy-(6Z,9Z)-dodecadienoyl-CoA  (mitochondrion)
   Genes: Hadha

88. acetyl-CoA C-acyltransferase (n-3,C12:3)
   CoA + (S)-3-hydroxy-(6Z,9Z)-dodecadienoyl-CoA → acetyl-coa + (4z,7z)-decadienoyl-coa  (mitochondrion)
   Genes: Acaa2 or Hadhb

89. acyl-CoA dehydrogenase (n-3,C10:2)
   FAD + (4z,7z)-decadienoyl-coa → FADH2 + 2-trans-4-cis-7-cis-decatrienoyl-coa  (mitochondrion)
   Genes: Acadl or Acadvl or Acad9

90. 2,4 Dienoyl-CoA reductase (n-3,C10:2)
   H+ + NADPH + 2-trans-4-cis-7-cis-decatrienoyl-coa ⇌ NADP+ + (3z,7z)-decadienoyl-coa  (mitochondrion)
   Genes: Decr1

91. Dodecenoyl-CoA isomerase (n-3,C10:2)
   2-trans-7-cis-decadienoyl-coa ⇌ (3z,7z)-decadienoyl-coa  (mitochondrion)
   Genes: Eci2 or Eci1

92. 3-hydroxyacyl-CoA dehydratase (n-3,C18:4)
   h2o + (2Z,6Z,9Z,12Z,15Z)-octadecapentenoyl-CoA ⇌ (S)-3-hydroxy-(6Z,9Z,12Z,15Z)-ocatadecatetraenoyl-CoA  (peroxisome)
   Genes: Hsd17b4 or Ehhadh

93. 3-hydroxyacyl-CoA dehydratase (n-6,C18:3)
   h2o + (2Z,6Z,9Z,12Z)-octadecatetraenoyl-CoA ⇌ (S)-3-hydroxy-(6Z,9Z,12Z,15Z)-ocatadecatetraenoyl-CoA  (peroxisome)
   Genes: Hsd17b4 or Ehhadh

94. 3-hydroxyacyl-CoA dehydrogenase (n-6,C18:3)
   NAD+ + (S)-3-hydroxy-(6Z,9Z,12Z,15Z)-ocatadecatetraenoyl-CoA → H+ + NADH + 3-oxo-(6Z,9Z,12Z,15Z)-ocatadecatetraenoyl-CoA  (peroxisome)
   Genes: Hsd17b4 or Ehhadh

95. acetyl-CoA C-acyltransferase (n-3,C18:4)
   CoA + 3-oxo-(6Z,9Z,12Z,15Z)-ocatadecatetraenoyl-CoA → acetyl-coa + (4Z,7Z,10Z,13Z)-hexadecatetraenoyl-CoA  (peroxisome)
   Genes: LOC100754813 or LOC100753943

96. acyl-CoA oxidase (n-3,C16:4)
   o2 + (4Z,7Z,10Z,13Z)-hexadecatetraenoyl-CoA → hydrogen peroxide + (2Z,4Z,7Z,10Z,13Z)-hexadecapentenoyl-CoA  (peroxisome)
   Genes: Acox1

97. 2,4 Dienoyl-CoA reductase (n-3,C16:4)
   H+ + NADPH + (2Z,4Z,7Z,10Z,13Z)-hexadecapentenoyl-CoA ⇌ NADP+ + (3Z,7Z,10Z,13Z)-hexadecatetraenoyl-CoA  (peroxisome)
   Genes: Decr2 or Pecr

98. Dodecenoyl-CoA isomerase (n-3,C16:4)
   (2Z,7Z,10Z,13Z)-hexadecatetraenoyl-CoA ⇌ (3Z,7Z,10Z,13Z)-hexadecatetraenoyl-CoA  (peroxisome)
   Genes: Eci2 or Ehhadh

99. Isomerization (C16:4), Peroxisomal
   (3Z,7Z,10Z,13Z)-hexadecatetraenoyl-CoA → (2Z,7Z,10Z,13Z)-hexadecatetraenoyl-CoA  (peroxisome)
   Genes: Ehhadh or Eci2

100. 3-hydroxyacyl-CoA dehydratase (n-3,C16:3)
   h2o + (2Z,7Z,10Z,13Z)-hexadecatetraenoyl-CoA ⇌ (S)-3-hydroxy-(7Z,10Z,13Z)-hexadecatrienoyl-CoA  (peroxisome)
   Genes: Hsd17b4 or Ehhadh

101. 3-hydroxyacyl-CoA dehydrogenase (n-3,C16:3)
   NAD+ + (S)-3-hydroxy-(7Z,10Z,13Z)-hexadecatrienoyl-CoA → H+ + NADH + 3-oxo-(7Z,10Z,13Z)-hexadecatrienoyl-CoA  (peroxisome)
   Genes: Hsd17b4 or Ehhadh

102. acetyl-CoA C-acyltransferase (n-3,C16:3)
   CoA + 3-oxo-(7Z,10Z,13Z)-hexadecatrienoyl-CoA → acetyl-coa + cis,cis,cis-5,8,11-tetradecatrienoyl-coa  (peroxisome)
   Genes: LOC100754813 or LOC100753943

103. acyl-CoA oxidase (n-3,C14:3)
   o2 + cis,cis,cis-5,8,11-tetradecatrienoyl-coa → hydrogen peroxide + (2Z,5Z,8Z,11Z)-tetradecatetraenoyl-CoA  (peroxisome)
   Genes: Acox1

104. 3-hydroxyacyl-CoA dehydratase (n-3,C14:3)
   h2o + (2Z,5Z,8Z,11Z)-tetradecatetraenoyl-CoA ⇌ (S)-3-hydroxy-(5Z,8Z,11Z)-tetradecatrienoyl-CoA  (peroxisome)
   Genes: Hsd17b4 or Ehhadh

105. 3-hydroxyacyl-CoA dehydrogenase (n-3,C14:3)
   NAD+ + (S)-3-hydroxy-(5Z,8Z,11Z)-tetradecatrienoyl-CoA → H+ + NADH + 3-oxo-(5Z,8Z,11Z)-tetradecatrienoyl-CoA  (peroxisome)
   Genes: Hsd17b4 or Ehhadh

106. acetyl-CoA C-acyltransferase (n-3,C14:3)
   CoA + 3-oxo-(5Z,8Z,11Z)-tetradecatrienoyl-CoA → acetyl-coa + cis,cis,cis-3,6,9-dodecatrienoyl-coa  (peroxisome)
   Genes: LOC100754813 or LOC100753943

107. Dodecenoyl-CoA isomerase (n-3,C12:3)
   (2e,6z,9z)-dodecatrienoyl-coa ⇌ cis,cis,cis-3,6,9-dodecatrienoyl-coa  (peroxisome)
   Genes: Eci2 or Ehhadh

108. Beta oxidation of fatty acid
   h2o + CoA + NAD+ + cis,cis,cis-3,6,9-dodecatrienoyl-coa → H+ + acetyl-coa + NADH + (4z,7z)-decadienoyl-coa  (peroxisome)
   Genes: Hsd17b4 or (Ehhadh and Scp2) or LOC100753943 or LOC100754813

109. carnitine O-acetyltransferase, reverse direction, peroxisomal, EC 2.3.1.7
   acetyl-coa + l-carnitine ⇌ CoA + o acetylcarnitine c9h17no4  (peroxisome)
   Genes: Crat

110. Acetyl Coenzyme A C-Acyltransferase
   CoA + 3-ketopalmitoleoyl-CoA ⇌ acetyl-coa + cis-7-tetradecenoyl-CoA  (peroxisome)
   Genes: LOC100754813 or Scp2

111. Acetyl Coenzyme A C-Acyltransferase
   CoA + 3-oxomyrist-7-enoyl coenzyme a ⇌ acetyl-coa + (5z)-dodecenoyl-coa  (peroxisome)
   Genes: LOC100754813 or Scp2

112. Acetyl Coenzyme A C-Acyltransferase
   2 H+ + CoA + (6Z,9Z,12Z,15Z,18Z)-3-oxotetracosapentaenoyl-CoA(4-) ⇌ acetyl-coa + adrenyl coenzyme a  (peroxisome)
   Genes: LOC100754813 or Scp2

113. fatty acyl-CoA desaturase (n-C22:4CoA -> n-C22:5CoA)
   o2 + H+ + NADH + adrenyl coenzyme a → 2 h2o + NAD+ + docosa-4,7,10,13,16-pentaenoyl coenzyme a  (peroxisome)
   Genes: Fads2 or Fads3

114. acyl-CoA oxidase (n-3,C22:5)
   o2 + docosa-4,7,10,13,16-pentaenoyl coenzyme a → hydrogen peroxide + (2Z,4Z,7Z,10Z,13Z,16Z)-docosahexaenoyl-CoA  (peroxisome)
   Genes: Acox1

115. 2,4 Dienoyl-CoA reductase (n-3,C22:5)
   H+ + NADPH + (2Z,4Z,7Z,10Z,13Z,16Z)-docosahexaenoyl-CoA ⇌ NADP+ + (3Z,7Z,10Z,13Z,16Z)-docosapentaenoyl-CoA  (peroxisome)
   Genes: Decr2 or Pecr

116. Dodecenoyl-CoA isomerase (n-3,C22:5)
   2e,7z,10z,13z,16z-docosapentaenoyl-coa ⇌ (3Z,7Z,10Z,13Z,16Z)-docosapentaenoyl-CoA  (peroxisome)
   Genes: Eci2 or Ehhadh

117. peroxisomal acyl-CoA thioesterase (C22:4), EC 3.1.2.-
   h2o + adrenyl coenzyme a → H+ + CoA + adrenic acid; 7z,10z,13z,16z-docosatetraenoic acid  (peroxisome)
   Genes: LOC100761464 or LOC100773433 or Acot11 or Acot13 or Acot9 or Yod1 or Acot6 or LOC100774836

118. fatty-acid--CoA ligase (n-C22:4)
   CoA + atp c10h12n5o13p3 + adrenic acid; 7z,10z,13z,16z-docosatetraenoic acid → diphosphate + adrenyl coenzyme a + amp c10h12n5o7p  (peroxisome)
   Genes: Acsl1 or Acsl3 or Slc27a2 or Slc27a2 or Acsl4 or Acsl6 or LOC100772169 or Acsbg2 or Acsl5 or LOC100773414

119. Dodecenoyl Coenzyme A Isomerase
   trans-dodec-2-enoyl-coa ⇌ (5z)-dodecenoyl-coa  (peroxisome)
   Genes: Ehhadh or Eci1 or Eci2

120. RE2914X
   FAD + cis-7-tetradecenoyl-CoA ⇌ FADH2 + trans,cis-myristo-2,7-dienoyl coenzyme a  (peroxisome)
   Genes: Acox1 or Acox3

121. Enoyl Coenzyme A Hydratase
   h2o + trans,cis-myristo-2,7-dienoyl coenzyme a ⇌ (S)-3-hydroxy-(7Z)-tetradecenoyl-CoA  (peroxisome)
   Genes: Ehhadh

122. 3-Hydroxyacyl Coenzyme A Dehydrogenase
   NAD+ + (S)-3-hydroxy-(7Z)-tetradecenoyl-CoA ⇌ H+ + NADH + 3-oxomyrist-7-enoyl coenzyme a  (peroxisome)
   Genes: Hsd17b4 or Ehhadh

123. acyl-CoA oxidase (n-3,C10:2)
   o2 + (4z,7z)-decadienoyl-coa → hydrogen peroxide + 2-trans-4-cis-7-cis-decatrienoyl-coa  (peroxisome)
   Genes: Acox1

124. 2,4 Dienoyl-CoA reductase (n-3,C10:2)
   H+ + NADPH + 2-trans-4-cis-7-cis-decatrienoyl-coa ⇌ NADP+ + (3z,7z)-decadienoyl-coa  (peroxisome)
   Genes: Decr2 or Pecr

125. Dodecenoyl-CoA isomerase (n-3,C10:2)
   2-trans-7-cis-decadienoyl-coa ⇌ (3z,7z)-decadienoyl-coa  (peroxisome)
   Genes: Eci2 or Ehhadh

126. Isomerization (C10:2), Peroxisomal
   (3z,7z)-decadienoyl-coa ⇌ 2-trans-7-cis-decadienoyl-coa  (peroxisome)
   Genes: Ehhadh or Eci2

127. 3-hydroxyacyl-CoA dehydratase (n-3,C10:2)
   h2o + 2-trans-7-cis-decadienoyl-coa ⇌ (S)-3-hydroxy-(7Z)-decanoyl-CoA  (peroxisome)
   Genes: Hsd17b4 or Ehhadh

128. 3-hydroxyacyl-CoA dehydrogenase (n-3,C10:2)
   NAD+ + (S)-3-hydroxy-(7Z)-decanoyl-CoA → H+ + NADH + (S)-3-oxo-(7Z)-decanoyl-CoA  (peroxisome)
   Genes: Hsd17b4 or Ehhadh

129. acetyl-CoA C-acyltransferase (n-3,C10:2)
   CoA + (S)-3-oxo-(7Z)-decanoyl-CoA → acetyl-coa + 5-octenoyl coenzyme a  (peroxisome)
   Genes: LOC100754813 or LOC100753943

130. acyl-CoA oxidase (n-3,C8:1)
   o2 + 5-octenoyl coenzyme a → hydrogen peroxide + (2e,5z)-octadienoyl-coa  (peroxisome)
   Genes: Acox1

131. 3-hydroxyacyl-CoA dehydratase (n-3,C8:1)
   h2o + (2e,5z)-octadienoyl-coa ⇌ 3(S)-hydroxy-(5Z)-Octenoyl-CoA  (peroxisome)
   Genes: Hsd17b4 or Ehhadh

132. 3-hydroxyacyl-CoA dehydrogenase (n-3,C8:1)
   NAD+ + 3(S)-hydroxy-(5Z)-Octenoyl-CoA → H+ + NADH + 3-oxo-(5Z)-Octenoyl-CoA  (peroxisome)
   Genes: Hsd17b4 or Ehhadh

133. acetyl-CoA C-acyltransferase (n-3,C8:1)
   CoA + 3-oxo-(5Z)-Octenoyl-CoA → acetyl-coa + 3-hexenoyl coenzyme a  (peroxisome)
   Genes: LOC100754813 or LOC100753943

134. Dodecenoyl-CoA isomerase (n-3,C8:1)
   trans-hex-2-enoyl-coa ⇌ 3-hexenoyl coenzyme a  (peroxisome)
   Genes: Eci2 or Ehhadh

135. Isomerization (C6:1), Peroxisomal
   3-hexenoyl coenzyme a ⇌ trans-hex-2-enoyl-coa  (peroxisome)
   Genes: Ehhadh or Eci2

136. 3-hydroxyacyl-CoA dehydratase (n-C6:0)
   h2o + trans-hex-2-enoyl-coa ⇌ (S)-3-Hydroxyhexanoyl-CoA  (peroxisome)
   Genes: Hsd17b4 or Ehhadh

137. 3-hydroxyacyl-CoA dehydrogenase (n-C6:0)
   NAD+ + (S)-3-Hydroxyhexanoyl-CoA → H+ + NADH + 3-oxohexanoyl-coa  (peroxisome)
   Genes: Hsd17b4 or Ehhadh

138. acetyl-CoA C-acyltransferase (n-C6:0)
   CoA + 3-oxohexanoyl-coa → acetyl-coa + butanoyl-coa  (peroxisome)
   Genes: LOC100754813 or LOC100753943

139. Butanoyl-CoA:oxygen 2-oxidoreductase
   o2 + butanoyl-coa → hydrogen peroxide + crotonoyl-coa  (peroxisome)
   Genes: Acox1

140. Beta oxidation of fatty acid
   l-carnitine + 5-octenoyl coenzyme a → CoA + c8:1fatty acyl-carnitine, derived from c18:3  (peroxisome)
   Genes: Crat or Crot

141. Beta oxidation of fatty acid
   c8:1fatty acyl-carnitine, derived from c18:3 [peroxisome] → c8:1fatty acyl-carnitine, derived from c18:3 [cytosol]

142. Beta oxidation of fatty acid
   c8:1fatty acyl-carnitine, derived from c18:3 [cytosol] → c8:1fatty acyl-carnitine, derived from c18:3 [mitochondrion]
   Genes: Slc25a20

143. C8:1 (from C18:3) transport into the mitochondria
   CoA + c8:1fatty acyl-carnitine, derived from c18:3 → l-carnitine + 5-octenoyl coenzyme a  (mitochondrion)
   Genes: Cpt2

144. Carnitine O-Acetyltransferase
   CoA + tetradecanoylcarnitine ⇌ l-carnitine + tetradecanoyl-coa (n-c14:0coa)  (mitochondrion)
   Genes: Crat or Cpt2

145. Transport of 11-Octadecenoyl Carnitine into the Mitochondrial Matrix
   CoA + 11-octadecenoyl carnitine ⇌ l-carnitine + cis-vaccenoyl CoA  (mitochondrion)
   Genes: Cpt2

146. Palmitoyl-CoA:L-carnitine O-palmitoyltransferase Fatty acid metabolism EC:2.3.1.21
   l-carnitine + palmitoyl-coa (n-c16:0coa) ⇌ CoA + L-Palmitoylcarnitine  (mitochondrion)
   Genes: Cpt1a and Cpt2

147. C160 transport into the mitochondria, EC 2.3.1.21
   CoA + L-Palmitoylcarnitine → l-carnitine + palmitoyl-coa (n-c16:0coa)  (mitochondrion)
   Genes: Cpt2

148. Palmitoyl Coenzyme A:L-Carnitine O-Palmitoyltransferase
   2 H+ + l-carnitine + hexadec-2-enoyl-CoA ⇌ CoA + L-Palmitoylcarnitine  (mitochondrion)
   Genes: Cpt1a or Cpt2

149. Fatty Acid Beta Oxidation (C16->C16Oh), Mitochondrial
   h2o + FAD + palmitoyl-coa (n-c16:0coa) → FADH2 + 3-hydroxyhexadecanoylcoa  (mitochondrion)
   Genes: Acadvl and Hadha

150. (S)-3-Hydroxyhexadecanoyl-CoA:NAD+ oxidoreductase Fatty acid elongation in mitochondria / Fatty acid metabolism EC:1.1.1.211 EC:1.1.1.35
   NAD+ + 3-hydroxyhexadecanoylcoa → H+ + NADH + 3-oxohexadecanoyl-coa  (mitochondrion)
   Genes: Hadha or Ehhadh or Hadh

151. myristoyl-CoA:acetylCoA C-myristoyltransferase Fatty acid elongation in mitochondria / Fatty acid metabolism EC:2.3.1.16
   CoA + 3-oxohexadecanoyl-coa → acetyl-coa + tetradecanoyl-coa (n-c14:0coa)  (mitochondrion)
   Genes: Hadhb or Scp2

152. acyl-CoA dehydrogenase (n-C14:0)
   FAD + tetradecanoyl-coa (n-c14:0coa) → FADH2 + (2e)-tetradecenoyl coenzyme a  (mitochondrion)
   Genes: Acadm or Acadl or Acadvl or Acad9

153. 3-hydroxyacyl-CoA dehydratase (n-C14:0)
   h2o + (2e)-tetradecenoyl coenzyme a ⇌ (s)-3-hydroxytetradecanoyl-coa  (mitochondrion)
   Genes: Hadha

154. 3-hydroxyacyl-CoA dehydrogenase (n-C14:0)
   NAD+ + (s)-3-hydroxytetradecanoyl-coa → H+ + NADH + 3-oxotetradecanoyl-coa  (mitochondrion)
   Genes: Hadha or Ehhadh or Hadh or Hsd17b10 or Hadhb

155. acetyl-CoA C-acyltransferase (n-C14:0)
   CoA + 3-oxotetradecanoyl-coa → acetyl-coa + dodecanoyl-coa (n-c12:0coa)  (mitochondrion)
   Genes: Acaa2 or Hadhb or Scp2

156. acyl-CoA dehydrogenase (n-C12:0)
   FAD + dodecanoyl-coa (n-c12:0coa) → FADH2 + trans-dodec-2-enoyl-coa  (mitochondrion)
   Genes: Acadm or Acadl or Acadvl

157. 3-hydroxyacyl-CoA dehydratase (n-C12:0)
   h2o + trans-dodec-2-enoyl-coa ⇌ (s)-3-hydroxydodecanoyl-coa  (mitochondrion)
   Genes: Hadha

158. 3-hydroxyacyl-CoA dehydrogenase (n-C12:0)
   NAD+ + (s)-3-hydroxydodecanoyl-coa → H+ + NADH + 3-oxododecanoyl-coa  (mitochondrion)
   Genes: Hadha or Ehhadh or Hadh or Hsd17b10 or Hadhb

159. acetyl-CoA C-acyltransferase (n-C12:0)
   CoA + 3-oxododecanoyl-coa → acetyl-coa + decanoyl-coa (n-c10:0coa)  (mitochondrion)
   Genes: Acaa2 or Hadhb

160. mitochondrial acyl-CoA thioesterase (C10:0)
   h2o + decanoyl-coa (n-c10:0coa) → CoA + H+ + decanoate (n-c10:0)  (mitochondrion)
   Genes: Acot7 or Them4 or Acot13

161. fatty-acid--CoA ligase (n-C10:0), mitochondrial
   CoA + atp c10h12n5o13p3 + decanoate (n-c10:0) → amp c10h12n5o7p + diphosphate + decanoyl-coa (n-c10:0coa)  (mitochondrion)
   Genes: LOC100767739 or LOC100755056 or Acsm3 or LOC100767354 or LOC100755162

162. acyl-CoA dehydrogenase (n-C10:0)
   FAD + decanoyl-coa (n-c10:0coa) → FADH2 + trans-dec-2-enoyl-coa  (mitochondrion)
   Genes: Acadm or Acadl or Acadvl

163. dodecenoyl-Coenzyme A delta isomerase
   trans-dodec-2-enoyl-coa ⇌ 3Z-dodecenoyl-CoA  (mitochondrion)
   Genes: Eci1 or LOC100773350 or Eci2

164. Beta oxidation fatty acid
   h2o + CoA + NAD+ + 3Z-dodecenoyl-CoA → acetyl-coa + H+ + NADH + decanoyl-coa (n-c10:0coa)  (mitochondrion)
   Genes: (Eci1 or LOC100773350 or Eci2) and Hadha and Hadhb

165. trans-Dodec-2-enoyl-CoA reductase Fatty acid elongation in mitochondria EC:1.3.1.38
   NADP+ + dodecanoyl-coa (n-c12:0coa) ⇌ H+ + NADPH + trans-dodec-2-enoyl-coa  (mitochondrion)
   Genes: Pecr or Mecr

166. trans-Tetradec-2-enoyl-CoA reductase Fatty acid elongation in mitochondria EC:1.3.1.38
   NADP+ + tetradecanoyl-coa (n-c14:0coa) ⇌ H+ + NADPH + (2e)-tetradecenoyl coenzyme a  (mitochondrion)
   Genes: Pecr or Mecr

167. (S)-3-Hydroxytetradecanoyl-CoA hydro-lyase Fatty acid elongation in mitochondria / Fatty acid metabolism EC:4.2.1.17
   h2o + (2e)-tetradecenoyl coenzyme a → (s)-3-hydroxytetradecanoyl-coa  (mitochondrion)
   Genes: Hadha or Echs1 or Ehhadh

168. Beta oxidation of long chain fatty acid
   h2o + CoA + NAD+ + FAD + tetradecanoyl-coa (n-c14:0coa) → acetyl-coa + H+ + NADH + FADH2 + dodecanoyl-coa (n-c12:0coa)  (mitochondrion)
   Genes: Acadl and (Echs1 or Hadh or Hadha) and (Acaa2 or Hadhb)

169. Medium-Chain Acyl Coenzyme A Dehydrogenase
   FAD + tetradecanoyl-coa (n-c14:0coa) → FADH2 + (2e)-tetradecenoyl coenzyme a  (mitochondrion)
   Genes: Acadvl or Acadl or Acadm or Acad9

170. acyl-CoA dehydrogenase (n-C16:0)
   FAD + palmitoyl-coa (n-c16:0coa) → FADH2 + trans-hexadec-2-enoyl-coa  (mitochondrion)
   Genes: Acadm or Acadl or Acadvl or Acad9

171. 3-hydroxyacyl-CoA dehydratase (n-C16:0)
   h2o + trans-hexadec-2-enoyl-coa ⇌ (s)-3-hydroxyhexadecanoyl-coa  (mitochondrion)
   Genes: Hadha

172. 3-hydroxyacyl-CoA dehydrogenase (n-C16:0)
   NAD+ + (s)-3-hydroxyhexadecanoyl-coa → H+ + NADH + 3-oxohexadecanoyl-coa  (mitochondrion)
   Genes: Hsd17b10 or Hadha or Hadh

173. Beta Oxidation Fatty Acid
   4 h2o + 4 CoA + 4 NAD+ + 3 FAD + trans-hexadec-2-enoyl-coa → 4 acetyl-coa + 4 H+ + 4 NADH + 3 FADH2 + octanoyl-coa (n-c8:0coa)  (mitochondrion)
   Genes: Acadm or Acads

174. Trans-Hexadec-2-Enoyl Coenzyme A Reductase
   NADP+ + palmitoyl-coa (n-c16:0coa) ⇌ H+ + NADPH + trans-hexadec-2-enoyl-coa  (mitochondrion)
   Genes: Pecr or Mecr

175. Palmitoyl Coenzyme A:Oxygen 2-Oxidoreductase
   FAD + palmitoyl-coa (n-c16:0coa) → FADH2 + trans-hexadec-2-enoyl-coa  (mitochondrion)
   Genes: Acadvl or Acadl or Acadm

176. acyl-CoA dehydrogenase (n-c18:1(n-7))
   FAD + cis-vaccenoyl CoA → FADH2 + (2E,9Z)-octadecadienoyl-CoA(4-)  (mitochondrion)
   Genes: Acadm or Acadl or Acadvl or Acad9

177. Enoyl Coenzyme A Hydratase
   h2o + (2E,9Z)-octadecadienoyl-CoA(4-) → (s)-3-hydroxy-11-cis-octadecenoyl coenzyme a  (mitochondrion)
   Genes: Hadha or Echs1

178. 3-Hydroxyacyl Coenzyme A Dehydrogenase
   NAD+ + (s)-3-hydroxy-11-cis-octadecenoyl coenzyme a → H+ + NADH + (11Z)-3-oxooctadecenoyl-CoA  (mitochondrion)
   Genes: Hsd17b10 or Hadha or Hadh

179. Acetyl Coenzyme A C-Acyltransferase
   CoA + (11Z)-3-oxooctadecenoyl-CoA → acetyl-coa + hexadec-2-enoyl-CoA  (mitochondrion)
   Genes: Hadha or Hadhb or Acaa2

180. acyl-CoA dehydrogenase (n-9,C16:1)
   FAD + hexadec-2-enoyl-CoA ⇌ FADH2 + trans,cis-hexadeca-2,9-dienoyl coenzyme a  (mitochondrion)
   Genes: Acadm or Acadl or Acadvl or Acad9

181. 3-hydroxyacyl-CoA dehydratase (n-9,C16:1)
   h2o + trans,cis-hexadeca-2,9-dienoyl coenzyme a ⇌ (S)-3-hydroxy-(9Z)-hexadecenoyl-CoA  (mitochondrion)
   Genes: Echs1 or Hadha or Ehhadh

182. 3-hydroxyacyl-CoA dehydrogenase (n-9,C16:1)
   NAD+ + (S)-3-hydroxy-(9Z)-hexadecenoyl-CoA ⇌ H+ + NADH + 3-ketopalmitoleoyl-CoA  (mitochondrion)
   Genes: Hadha or Ehhadh or Hadh or Hsd17b10 or Hadhb

183. mitochondrial acyl-CoA thioesterase (C16:1)
   h2o + hexadec-2-enoyl-CoA → CoA + H+ + hexadecenoate (n-c16:1)  (mitochondrion)
   Genes: Acot7 or Acot9 or Acot13 or Them4 or Them5 or Acot11

184. Long-Chain-Fatty-Acid- Coenzyme A Ligase
   CoA + atp c10h12n5o13p3 + hexadecenoate (n-c16:1) → amp c10h12n5o7p + diphosphate + hexadec-2-enoyl-CoA  (mitochondrion)
   Genes: Acsl3

185. Beta oxidation fatty acid
   h2o + CoA + NAD+ + hexadec-2-enoyl-CoA → acetyl-coa + H+ + NADH + tetradecanoyl-coa (n-c14:0coa)  (mitochondrion)
   Genes: Hadha and Hadhb

186. 3-hydroxyacyl-CoA dehydratase (n-c18:1(n-7))
   h2o + (2E,9Z)-octadecadienoyl-CoA(4-) ⇌ (S)-3-hyroxy-(9Z)-octadecenoyl-CoA  (mitochondrion)
   Genes: Hadha or Echs1 or Ehhadh

187. 3-hydroxyacyl-CoA dehydrogenase (n-c18:1(n-7))
   NAD+ + (S)-3-hyroxy-(9Z)-octadecenoyl-CoA → H+ + NADH + 3-oxo-(9Z)-octadecenoyl-CoA  (mitochondrion)
   Genes: Hadha or Ehhadh or Hadh or Hsd17b10 or Hadhb

188. acetyl-CoA C-acyltransferase (n-9,C18:1)
   CoA + 3-oxo-(9Z)-octadecenoyl-CoA → acetyl-coa + 7z-hexadecenoyl coenzyme a  (mitochondrion)
   Genes: Acaa2 or Hadhb

189. Beta oxidation fatty acid
   h2o + CoA + NAD+ + FAD + 7z-hexadecenoyl coenzyme a → acetyl-coa + H+ + NADH + FADH2 + (5Z)-tetradecenoyl-CoA(4-)  (mitochondrion)
   Genes: (Acadvl or Acadl) and Hadha and Hadhb

190. acyl-CoA dehydrogenase (n-5,C14:1)
   FAD + (5Z)-tetradecenoyl-CoA(4-) → FADH2 + trans,cis-myristo-2,5-dienoyl coenzyme a  (mitochondrion)
   Genes: Acadm or Acadl or Acadvl or Acad9

191. 3-hydroxyacyl-CoA dehydratase (n-5,C14:1)
   h2o + trans,cis-myristo-2,5-dienoyl coenzyme a ⇌ (3S,5Z)-3-hydroxytetradec-5-enoyl-CoA(4-)  (mitochondrion)
   Genes: Hadha

192. 3-hydroxyacyl-CoA dehydrogenase (n-5,C14:1)
   NAD+ + (3S,5Z)-3-hydroxytetradec-5-enoyl-CoA(4-) → H+ + NADH + 3-oxomyrist-5-enoyl coenzyme a  (mitochondrion)
   Genes: Hadha

193. acetyl-CoA C-acyltransferase (n-5,C14:1)
   CoA + 3-oxomyrist-5-enoyl coenzyme a → acetyl-coa + 3Z-dodecenoyl-CoA  (mitochondrion)
   Genes: Acaa2 or Hadhb

194. acyl-CoA dehydrogenase (n-7,C16:1)
   FAD + 7z-hexadecenoyl coenzyme a → FADH2 + trans,cis-hexadeca-2,7-dienoyl coenzyme a  (mitochondrion)
   Genes: Acadl or Acadvl or Acad9

195. 3-hydroxyacyl-CoA dehydratase (n-7,C16:1)
   h2o + trans,cis-hexadeca-2,7-dienoyl coenzyme a ⇌ (s)-3-hydroxy-7-hexadecenoyl coenzyme a  (mitochondrion)
   Genes: Hadha

196. 3-hydroxyacyl-CoA dehydrogenase (n-7,C16:1)
   NAD+ + (s)-3-hydroxy-7-hexadecenoyl coenzyme a → H+ + NADH + (7Z)-3-oxohexadecenoyl-CoA(4-)  (mitochondrion)
   Genes: Hadha

197. acetyl-CoA C-acyltransferase (n-7,C16:1)
   CoA + (7Z)-3-oxohexadecenoyl-CoA(4-) → acetyl-coa + (5Z)-tetradecenoyl-CoA(4-)  (mitochondrion)
   Genes: Acaa2 or Hadhb

Subsystem: FATTY ACID METABOLISM